Valine, leucine and isoleucine biosynthesis in Bacillus amyloliquefaciens (strain FZB42)
Subsystem of Path2Models BMID000000140851, a genome-scale metabolic model of Bacillus amyloliquefaciens (strain FZB42). It holds 24 reactions and 25 genes.
The model assigns no subsystems; reactions are grouped by the KEGG pathway of their KEGG reaction, so a group may be only a fragment of its pathway. Arrows are two-way because the pipeline did not curate directions.

- H2O + citraconate(2-) <=> D-erythro-3-methylmalate(2-) in the intracellular. R03898 (EC 4.2.1.35), encoded by leuD or leuC. KEGG R03898.
- NADH(2-) + CO(2) + 2-oxobutanoate <=> D-erythro-3-methylmalate(2-) + NAD(+) in the intracellular. (2R,3S)-3-methylmalate:NAD+ oxidoreductase (EC 1.1.1.85, 1.1.1.n5), encoded by leuB. KEGG R00994.
- H(+) + NADH(2-) + NH4(+) + 4-methyl-2-oxopentanoate <=> L-leucine zwitterion + H2O + NAD(+) in the intracellular. L-leucine:NAD+ oxidoreductase (deaminating) (EC 1.4.1.9), encoded by bcd or RBAM_RS01390 or RBAM_RS18060 or MetaCyc_GCM4_2234_MONOMER. KEGG R01088.
- 4-methyl-2-oxopentanoate + L-glutamate <=> L-leucine zwitterion + 2-oxoglutarate in the intracellular. L-Leucine:2-oxoglutarate aminotransferase (EC 2.6.1.42, 2.6.1.6, 2.6.1.67), encoded by RBAM_RS01390 or RBAM_RS18060 or bcd or MetaCyc_GCM4_274_MONOMER or MetaCyc_GCM4_3572_MONOMER. KEGG R01090.
- 3-methyl-2-oxobutanoate + L-glutamate <=> L-valine zwitterion + 2-oxoglutarate in the intracellular. L-Valine:2-oxoglutarate aminotransferase (EC 2.6.1.42, 2.6.1.6), encoded by RBAM_RS01390 or RBAM_RS18060 or bcd or MetaCyc_GCM4_274_MONOMER or MetaCyc_GCM4_3572_MONOMER. KEGG R01214.
- 2-oxoglutarate + L-isoleucine zwitterion <=> (S)-3-methyl-2-oxovalerate + L-glutamate in the intracellular. L-Isoleucine:2-oxoglutarate aminotransferase (EC 2.6.1.42, 2.6.1.67), encoded by RBAM_RS01390 or RBAM_RS18060 or bcd or MetaCyc_GCM4_274_MONOMER or MetaCyc_GCM4_3572_MONOMER. KEGG R02199.
- H2O + (S)-3-methyl-2-oxovalerate <=> (2R,3R)-2,3-dihydroxy-3-methylpentanoate in the intracellular. (R)-2,3-Dihydroxy-3-methylpentanoate hydro-lyase (EC 4.2.1.9), encoded by ilvD or MetaCyc_GCM4_1999_MONOMER. KEGG R05070.
- H(+) + (R)-3-hydroxy-3-methyl-2-oxopentanoate + NADPH <=> (2R,3R)-2,3-dihydroxy-3-methylpentanoate + NADP(+) in the intracellular. (R)-2,3-Dihydroxy-3-methylpentanoate:NADP+ oxidoreductase (isomerizing) (EC 1.1.1.86), encoded by ilvC. KEGG R05068.
- H(+) + 3-hydroxy-3-methyl-2-oxobutanoate + NADPH <=> NADP(+) + 2,3-dihydroxy-3-methylbutanoate in the intracellular. (R)-2,3-Dihydroxy-3-methylbutanoate:NADP+ oxidoreductase (isomerizing) (EC 1.1.1.86), encoded by ilvC. KEGG R04440.
- 2,3-dihydroxy-3-methylbutanoate <=> H2O + 3-methyl-2-oxobutanoate in the intracellular. 2,3-Dihydroxy-3-methylbutanoate hydro-lyase (EC 4.2.1.9), encoded by ilvD or MetaCyc_GCM4_1999_MONOMER. KEGG R01209, R04441.
- H2O + acetyl-CoA(4-) + 3-methyl-2-oxobutanoate <=> H(+) + CoA + (2S)-2-isopropylmalate(2-) in the intracellular. acetyl-CoA:3-methyl-2-oxobutanoate C-acetyltransferase (thioester-hydrolysing, carboxymethyl-forming) (EC 2.3.3.13, 4.1.3.12), encoded by RBAM_RS12825 or MetaCyc_GCM4_2532_MONOMER. KEGG R01213.
- (2S)-2-isopropylmalate(2-) <=> 2-isopropylmaleate(2-) + H2O in the intracellular. 2-Isopropylmalate hydro-lyase (EC 4.2.1.33), encoded by leuD or leuC or MetaCyc_GCM4_2529_MONOMER or MetaCyc_GCM4_2530_MONOMER. KEGG R03968.
- (2R,3S)-3-isopropylmalate(2-) <=> 2-isopropylmaleate(2-) + H2O in the intracellular. 3-Isopropylmalate hydro-lyase (EC 4.2.1.33), encoded by leuD or leuC or MetaCyc_GCM4_2529_MONOMER or MetaCyc_GCM4_2530_MONOMER. KEGG R04001.
- H(+) + NADH(2-) + NH4(+) + 3-methyl-2-oxobutanoate <=> L-valine zwitterion + H2O + NAD(+) in the intracellular. L-Valine:NAD+ oxidoreductase(deaminating) (EC 1.4.1.23, 1.4.1.9), encoded by bcd or RBAM_RS01390 or RBAM_RS18060. KEGG R01434.
- H(+) + NADH(2-) + (2S)-2-isopropyl-3-oxosuccinate(2-) <=> NAD(+) + (2R,3S)-3-isopropylmalate(2-) in the intracellular. 3-Isopropylmalate:NAD+ oxidoreductase (EC 1.1.1.85), encoded by leuB or MetaCyc_GCM4_2531_MONOMER. KEGG R04426.
- H2O + L-isoleucine zwitterion + NAD(+) <=> H(+) + NADH(2-) + NH4(+) + (S)-3-methyl-2-oxovalerate in the intracellular. L-Isoleucine:NAD+ oxidoreductase(deaminating) (EC 1.4.1.9), encoded by bcd or RBAM_RS01390 or RBAM_RS18060. KEGG R02196.
- NH4(+) + 2-oxobutanoate <=> L-threonine zwitterion in the intracellular. L-threonine ammonia-lyase (2-oxobutanoate-forming) (EC 4.3.1.19), encoded by ilvA or MetaCyc_GCM4_1990_MONOMER. KEGG R00996.
- 3-methyl-2-oxobutanoate + L-alanine zwitterion <=> L-valine zwitterion + pyruvate in the intracellular. L-Valine:pyruvate aminotransferase (EC 2.6.1.66), encoded by RBAM_RS01390 or bcd or RBAM_RS18060. KEGG R01215.
- H(+) + 2-oxobutanoate + pyruvate <=> (S)-2-hydroxy-2-ethyl-3-oxobutanoate + CO(2) in the intracellular. pyruvate:2-oxobutanoate acetaldehydetransferase (decarboxylating) (EC 2.2.1.6, 4.1.3.18), encoded by ilvN or ilvB or alsS or MetaCyc_GCM4_2534_MONOMER or MetaCyc_GCM4_2535_MONOMER or MetaCyc_GCM4_3315_MONOMER. KEGG R08648.
- (S)-2-hydroxy-2-ethyl-3-oxobutanoate <=> (R)-3-hydroxy-3-methyl-2-oxopentanoate in the intracellular. (S)-2-Aceto-2-hydroxybutanoate:NADP+ oxidoreductase (isomerizing) (EC 1.1.1.86, 5.4.99.3), encoded by ilvC. KEGG R05069.
- H(+) + 2 pyruvate <=> CO(2) + 2-acetyllactate in the intracellular. pyruvate:pyruvate acetaldehydetransferase (decarboxylating) (EC 2.2.1.6, 4.1.3.18), encoded by ilvN or ilvB or alsS or MetaCyc_GCM4_2534_MONOMER or MetaCyc_GCM4_2535_MONOMER or MetaCyc_GCM4_3315_MONOMER. KEGG R00006, R00226.
- 3-hydroxy-3-methyl-2-oxobutanoate <=> 2-acetyllactate in the intracellular. 2-Acetolactate methylmutase (EC 1.1.1.86, 5.4.99.3), encoded by ilvC. KEGG R03052, R05071.
- H(+) + (2S)-2-isopropyl-3-oxosuccinate(2-) <=> CO(2) + 4-methyl-2-oxopentanoate in the intracellular. R01652 (EC 1.1.1.85), encoded by leuB. KEGG R01652.
- H2O + citraconate(2-) <=> D-citramalate(2-) in the intracellular. (R)-2-Methylmalate hydro-lyase (EC 4.2.1.35), encoded by leuD or leuC. KEGG R03896.